One subsystem of filtered-Reactions.tbl (DriesClose/Validation-PaRMMoSaHN), a genome-scale metabolic model of an organism or community that the file does not name: 3 reactions.

1. 3alpha,7alpha,12alpha-trihydroxy-5beta-cholanoyl-CoA:propanoyl-CoA C-acyltransferase, EC 2.3.1.176, 2.3.1.154
   Propionyl-CoA + Choloyl-CoA ⇌ CoA + 3alpha,7alpha,12alpha-Trihydroxy-5beta-24-oxocholestanoyl-CoA  (cytosol)
   KEGG R03719; MetaNetX MNXR108369

2. 4,8,12-Trimethyltridecanoyl-CoA:propanoyl-CoA C2-4,8,12-trimethyltridecanoyltransferase, EC 2.3.1.176, 2.3.1.154
   Propionyl-CoA + 4,8,12-Trimethyltridecanoyl-CoA ⇌ CoA + 3-Oxopristanoyl-CoA  (cytosol)
   KEGG R05330; MetaNetX MNXR109488

3. Propanoyl-CoA:acetyl-CoA C-acyltransferase, EC 2.3.1.176, 2.3.1.154
   Propionyl-CoA + Chenodeoxycholoyl-CoA ⇌ CoA + 3alpha,7alpha-Dihydroxy-5beta-24-oxocholestanoyl-CoA  (cytosol)
   KEGG R04811; MetaNetX MNXR109135

Subsystem: bile acid biosynthesis, neutral pathway